One subsystem of AGORA2 Lachnospiraceae bacterium 3 1 46FAA, a genome-scale metabolic model of Lachnospiraceae bacterium 3 1 46FAA, version 2.01: 8 reactions and 6 genes.
Reactions are grouped by the subsystem they have in other AGORA2 strains.

1. Cytidine Deaminase, EC 3.5.4.5
   Cytidine + H2O + H+ => Ammonium + Uridine  (cytoplasm)
   Genes: HMPREF1025_RS01960

2. Pyrimidine-Nucleoside Phosphorylase (Uracil), EC 2.4.2.2, 2.4.2.3
   phosphate + Uridine <=> alpha-D-Ribose 1-phosphate + uracil  (cytoplasm)
   Genes: HMPREF1025_RS12040

3. DCMP Deaminase, EC 3.5.4.12
   dCMP + H2O + H+ <=> dUMP + Ammonium  (cytoplasm)
   Genes: HMPREF1025_RS08805

4. Deoxycytidine Deaminase, EC 3.5.4.5
   Deoxycytidine + H2O + H+ => Deoxyuridine + Ammonium  (cytoplasm)
   Genes: HMPREF1025_RS01960

5. Dihydropyrimidinase (5, 6-Dihydrouracil), EC 3.5.2.2
   5,6-dihydrouracil + H2O => N-carbamoyl-beta-alaninate + H+  (cytoplasm)
   Genes: HMPREF1025_RS02070

6. Dihydropyrimidinase (Dihydrothymine), EC 3.5.2.2
   5,6-dihydrothymine + H2O => 3-Ureidoisobutyrate + H+  (cytoplasm)
   Genes: HMPREF1025_RS02070

7. DUTP Diphosphatase, EC 3.6.1.-, 3.6.1.23, 3.6.1.9
   dUTP + H2O => dUMP + H+ + Diphosphate  (cytoplasm)
   Genes: HMPREF1025_RS00500

8. P1,P4-Bis(5-nucleosyl)-tetraphosphate nucleotidohydrolase, EC 3.6.1.17
   H2O + P1,P4-Bis(5-uridyl) tetraphosphate; UppppU <=> 2 H+ + UMP + UTP  (cytoplasm)
   Genes: HMPREF1025_RS08295

Subsystem: Pyrimidine catabolism